One subsystem of 240612_draft_model (AzizBenA/iABA974_SoF1_GEM), a genome-scale metabolic model of an organism or community that the file does not name: 7 reactions and 12 genes.
The model file names no subsystems; reactions are grouped by the subsystem or pathway that their identifiers have in BiGG, VMH, KEGG or MetaCyc, so a group may be only a fragment of its pathway.

reaction | equation | compartment | EC | gene rule | PMID
2-dehydro-3-deoxy-phosphogluconate aldolase | 4 Hydroxy 2 oxoglutarate ⇌ Glyoxylate + Pyruvate | cytosol | 4.1.3.16, 4.1.3.42 | - | -
Glyoxylate oxidase | Glyoxylate + H2O + NAD+ → 2 H+ + NADH + Oxalate | cytosol | - | AAFOLC_08760 | -
Glyoxylate dehydrogenase | Glyoxylate + H2O + O2 → Hydrogen peroxide + H+ + Oxalate | cytosol | 1.2.3.5 | AAFOLC_17260 | -
Serine-glyoxilate aminotransferase | Glyoxylate + L-Serine ⇌ Glycine + Hydroxypyruvate | cytosol | 2.6.1.45 | AAFOLC_20155 | -
Glycolate oxidase | Glycolate + O2 → Glyoxylate + Hydrogen peroxide | cytosol | 1.1.3.15 | AAFOLC_20160 or (AAFOLC_04110 and AAFOLC_04115 and AAFOLC_04120) | -
(3R)-3-Hydroxybutanoyl-CoA hydro-lyase | (R)-3-Hydroxybutyryl-CoA ⇌ Crotonoyl-CoA + H2O | cytosol | 4.2.1.55 | AAFOLC_08330 or AAFOLC_13640 or AAFOLC_14765 or AAFOLC_17620 | -
Tartronate semialdehyde reductase (NADP) | 2-Hydroxy-3-oxopropanoate + H+ + NADPH → (R)-Glycerate + NADP+ | cytosol | - | AAFOLC_22470 | -

Subsystem: Glyoxylate and dicarboxylate metabolism